metaCycRxns (SysBioChalmers/RAVEN): traumatin and (Z)-3-hexen-1-yl acetate biosynthesis
Organism: an organism or community that the file does not name
9 reactions.

1. Linoleate:oxygen 13-oxidoreductase (LIPOXYGENASE-RXN), EC 1.13.11.12
   Linoleate + O2 => 13(S)-HPODE
   Evidence: PMID 18907700, 5461103

2. HYDROHEX-RXN
   13(S)-HPODE => 12-Oxo-9(Z)-dodecenoic acid + hexanal

3. rxn07662 (RXN-1349)
   12-Oxo-9(Z)-dodecenoic acid => Traumatin

4. rxn07659 (RXN-1321), EC 1.13.11.12
   Linolenate + O2 => 13(S)-HPOT

5. rxn07660 (RXN-1345)
   13(S)-HPOT => 12-Oxo-9(Z)-dodecenoic acid + 3-Hexenal

6. RXN-1347
   3-Hexenal + NADH + H+ => 3-Hexenol + NAD

7. (Z)-3-hexen-1-ol acetyltransferase (RXN-11852), EC 2.3.1.195
   Acetyl-CoA + 3-Hexenol => CoA + (3Z)-hex-3-en-1-yl acetate

8. RXN-1346
   3-Hexenal => Leaf aldehyde

9. RXN-12299, EC 1.1.1.2
   NADPH + H+ + Leaf aldehyde => NADP + (E)-2-hexen-1-ol
   Evidence: PMID 21169366